Cardiolipin Biosynthesis CL(a-13:0/i-16:0/a-17:0/a-13:0) (SMP0046600, PW047506)

Organism: Homo sapiens
Category: Disease

Summary
Cardiolipin (CL) is an important component of the inner mitochondrial membrane where it constitutes about 20% of the total lipid composition. It is essential for the optimal function of numerous enzymes that are involved in mitochondrial energy metabolism. (Wikipedia) Cardiolipin biosynthesis occurs mainly in the mitochondria, but there also exists an alternative synthesis route for CDP-diacylglycerol that takes place in the endoplasmic reticulum. This second route may supplement this pathway. All membrane-localized enzymes are coloured dark green in the image. First, dihydroxyacetone phosphate (or glycerone phosphate) from glycolysis is used by the cytosolic enzyme glycerol-3-phosphate dehydrogenase [NAD(+)] to synthesize sn-glycerol 3-phosphate. Second, the mitochondrial outer membrane enzyme glycerol-3-phosphate acyltransferase esterifies an acyl-group to the sn-1 position of sn-glycerol 3-phosphate to form 1-acyl-sn-glycerol 3-phosphate (lysophosphatidic acid or LPA). Third, the enzyme 1-acyl-sn-glycerol-3-phosphate acyltransferase converts LPA into phosphatidic acid (PA or 1,2-diacyl-sn-glycerol 3-phosphate) by esterifying an acyl-group to the sn-2 position of the glycerol backbone. PA is then transferred to the inner mitochondrial membrane to continue cardiolipin synthesis. Fourth, magnesium-dependent phosphatidate cytidylyltransferase catalyzes the conversion of PA into CDP-diacylglycerol. Fifth, CDP-diacylglycerol--glycerol-3-phosphate 3-phosphatidyltransferase synthesizes phosphatidylglycerophosphate (PGP). Sixth, phosphatidylglycerophosphatase and protein-tyrosine phosphatase dephosphorylates PGP to form phosphatidylglycerol (PG). Last, cardiolipin synthase catalyzes the synthesis of cardiolipin by transferring a phosphatidyl group from a second CDP-diacylglycerol to PG. It requires a divalent metal cation cofactor. Newly synthesized cardiolipins undergo remodeling, a process carried out by the enzyme tafazzin. A mutated tafazzin gene disrupts this post-synthetic remodeling and causes Barth syndrome (BTHS), an X-linked human disease (PMID: 16973164). BTHS patients seem to lack acyl specificity and consequently, many potential cardiolipin species can exist (PMID: 16226238).

Reactions
1. NADH + Dihydroxyacetone phosphate + Hydrogen Ion => NAD + Glycerol 3-phosphate; enzyme: Glycerol-3-phosphate dehydrogenase [NAD(+)], cytoplasmic (GPD1)
2. Anteisotridecanoyl-CoA + Glycerol 3-phosphate => Coenzyme A + LPA(a-13:0/0:0); enzyme: Glycerol-3-phosphate acyltransferase 1, mitochondrial (GPAM)
3. Isohexadecanoyl-CoA + LPA(a-13:0/0:0) => Coenzyme A + PA(a-13:0/i-16:0); enzyme: 1-acyl-sn-glycerol-3-phosphate acyltransferase epsilon (AGPAT5)
4. Cytidine triphosphate + PA(a-13:0/i-16:0) => CDP-DG(a-13:0/i-16:0) + Pyrophosphate; enzyme: Phosphatidate cytidylyltransferase 2 (CDS2); EC 2.7.7.41
5. CDP-DG(a-13:0/i-16:0) + Glycerol 3-phosphate => Cytidine monophosphate + PGP(a-13:0/i-16:0); enzyme: CDP-diacylglycerol--glycerol-3-phosphate 3-phosphatidyltransferase, mitochondrial (PGS1); EC 2.7.8.5
6. Water + PGP(a-13:0/i-16:0) => Phosphate + PG(a-13:0/i-16:0); enzyme: Phosphatidylglycerophosphatase and protein-tyrosine phosphatase 1 (PTPMT1)
7. CDP-DG(a-17:0/a-13:0) + PG(a-13:0/i-16:0) => Cytidine monophosphate + CL(a-13:0/i-16:0/a-17:0/a-13:0); enzyme: Cardiolipin synthase (CRLS1)

Linked pathways
Glycolysis via Dihydroxyacetone phosphate

Proteins
Phosphatidate cytidylyltransferase 2 (CDS2, O95674); Cardiolipin synthase (CRLS1, Q9UJA2); CDP-diacylglycerol--glycerol-3-phosphate 3-phosphatidyltransferase, mitochondrial (PGS1, Q32NB8); Glycerol-3-phosphate acyltransferase 1, mitochondrial (GPAM, Q9HCL2); Glycerol-3-phosphate dehydrogenase [NAD(+)], cytoplasmic (GPD1, P21695); Phosphatidylglycerophosphatase and protein-tyrosine phosphatase 1 (PTPMT1, Q8WUK0); 1-acyl-sn-glycerol-3-phosphate acyltransferase epsilon (AGPAT5, Q9NUQ2)

Metabolites
Anteisotridecanoyl-CoA; CDP-DG(a-13:0/i-16:0); CDP-DG(a-17:0/a-13:0); CL(a-13:0/i-16:0/a-17:0/a-13:0); Coenzyme A; Cytidine monophosphate; Cytidine triphosphate; Dihydroxyacetone phosphate; Glycerol 3-phosphate; Hydrogen Ion; Isohexadecanoyl-CoA; LPA(a-13:0/0:0); NAD; NADH; PA(a-13:0/i-16:0); PG(a-13:0/i-16:0); PGP(a-13:0/i-16:0); Phosphate; Pyrophosphate; Water

References
PMID 16678169, PMID 21173190, PMID 22409430, PMID 18238778, PMID 16460752, PMID 24549054, PMID 7772607, PMID 14702039, PMID 17974005